Starch and sucrose metabolism in Porphyromonas gingivalis A7436
Subsystem of AGORA2 Porphyromonas gingivalis A7436, a genome-scale metabolic model of Porphyromonas gingivalis A7436, version 2.01. It holds 5 reactions and 2 genes.
Reactions are grouped by the subsystem they have in other AGORA2 strains.

- Maltose + maltotriose -> D-glucose + Maltotetraose in the cytoplasm. Amylomaltase (maltotriose) (EC 2.4.1.25), encoded by Porphyromonas_gingivalis_A7436__.RAST.CDS.1289.
- Maltose + Maltotetraose -> D-glucose + maltopentaose in the cytoplasm. Amylomaltase (maltotetraose) (EC 2.4.1.25), encoded by Porphyromonas_gingivalis_A7436__.RAST.CDS.1289.
- Maltose + maltopentaose -> D-glucose + Maltohexaose in the cytoplasm. Amylomaltase (maltopentaose) (EC 2.4.1.25), encoded by Porphyromonas_gingivalis_A7436__.RAST.CDS.1289.
- Maltose + Maltohexaose -> D-glucose + maltoheptaose in the cytoplasm. Amylomaltase (maltohexaose) (EC 2.4.1.25), encoded by Porphyromonas_gingivalis_A7436__.RAST.CDS.1289.
- Glycogen + hydrogenphosphate -> D-Glucose 1-phosphate in the cytoplasm. glycogen phosphorylase, encoded by Porphyromonas_gingivalis_A7436__.RAST.CDS.1363.

Genes: Porphyromonas_gingivalis_A7436__.RAST.CDS.1289, Porphyromonas_gingivalis_A7436__.RAST.CDS.1363